AGORA2 Bacteroides sp 3 1 33FAA, a genome-scale metabolic model of Bacteroides sp 3 1 33FAA: subsystems with one or two reactions

Aminobenzoate degradation
1. 4-Nitrophenyl phosphate phosphohydrolase (4NTPPH2), EC 3.1.3.1, 3.1.3.2, 3.1.3.41
   4-nitrophenyl phosphate(2-) + Water => proton + hydrogenphosphate + 4-Hydroxynitrobenzene, p-Nitrophenol  (cytosol)
   Genes: 457391.3.peg.4438 or 457391.3.peg.503

Nucleotide salvage pathway
1. Adenine Phosphoribosyltransferase (ADPT), EC 2.4.2.7, 2.4.2.8
   Adenine + 5-Phospho-alpha-D-ribose 1-diphosphate => AMP + Diphosphate  (cytosol)
   Genes: 457391.3.peg.1850

Phosphonate and phosphinate metabolism
1. 2 aminoethylphosphonate pyruvate transaminase (AEPPT), EC 2.6.1.37
   (2-Aminoethyl)phosphonate + Pyruvate => L-alanine + Phosphonoacetaldehyde  (cytosol)
   Genes: 457391.3.peg.37

Glutathione metabolism
1. Alanyl Aminopeptidase (Cys-Gly) (AMPTASECG), EC 3.4.11.1, 3.4.11.2, 3.4.11.23, 3.4.13.-, 3.4.13.18
   L-cysteinylglycine + Water => L-cysteine + Glycine  (cytosol)
   Genes: 457391.3.peg.1292 or 457391.3.peg.1292 or 457391.3.peg.1787 or 457391.3.peg.2298 or 457391.3.peg.2808 or 457391.3.peg.3987 or 457391.3.peg.746

Beta-alanine metabolism
1. Aspartate 1-Decarboxylase (ASP1DC), EC 4.1.1.11, 4.1.1.15
   L-aspartate + proton => beta-alanine + Carbon dioxide  (cytosol)
   Genes: 457391.3.170.peg

Benzoate degradation
1. 4-carboxymuconolactone decarboxylase (CMLDC), EC 4.1.1.44
   2-Carboxy-2,5-dihydro-5-oxofuran-2-acetate + proton => 5-Oxo-4,5-dihydrofuran-2-acetate + Carbon dioxide  (cytosol)
   Genes: 457391.3.peg.1324 or 457391.3.peg.3020

Cholesterol metabolism
1. Dimethylallyltranstransferase (DMATT), EC 2.5.1.1
   Dimethylallyl diphosphate + Isopentenyl diphosphate => Geranyl diphosphate + Diphosphate  (cytosol)
   Genes: 457391.3.peg.1856 or 457391.3.peg.4001
2. Geranyltranstransferase (GRTT), EC 2.5.1.10
   Geranyl diphosphate + Isopentenyl diphosphate => Farnesyl diphosphate + Diphosphate  (cytosol)
   Genes: 457391.3.peg.1856 or 457391.3.peg.4001

Others
1. NG,NG-Dimethyl-L-arginine dimethylamidohydrolase (DMLARGAH), EC 3.5.3.18
   NG,NG-Dimethyl-L-arginine + Water <=> L-citrulline + Dimethylamine  (cytosol)
   Genes: 457391.3.peg.871
2. NADPH protein-disulfide oxidoreductase (PRODTHLOX)
   Nicotinamide adenine dinucleotide phosphate + Protein dithiol <=> proton + Nicotinamide adenine dinucleotide phosphate - reduced + Protein disulfide  (cytosol)
   Genes: 457391.3.peg.1011

Nucleotide sugar metabolism
1. Glucose-1-Phosphate Thymidylyltransferase (G1PTT), EC 2.7.7.24
   dTTP + D-Glucose 1-phosphate + proton => dTDP-glucose(2-) + Diphosphate  (cytosol)
   Genes: 457391.3.peg.1511
2. DTDPglucose 4, 6-Dehydratase (TDPGDH), EC 4.2.1.46
   dTDP-glucose(2-) => dTDP-4-dehydro-6-deoxy-alpha-D-glucose(2-) + Water  (cytosol)
   Genes: 457391.3.peg.122 or 457391.3.peg.1550 or 457391.3.peg.2870 or 457391.3.peg.3112

Heparan sulfate degradation
1. B-galactosidase (Lactulose) (GALASE_LACTL)
   Water + Lactulose => D-Fructose + D-Galactose  (cytosol)
   Genes: 457391.3.1263_12.peg or 457391.3.3467_12.peg or 457391.3.3475_12.peg or 457391.3.374_12.peg

tRNA Charging
1. Glutamyl-tRNA synthetase (GLUTRS), EC 6.1.1.17
   ATP + L-glutamate + tRNA (Glu) => AMP + L-Glutamyl-tRNA(Glu) + Diphosphate  (cytosol)
   Genes: 457391.3.peg.4456

Tetrahydrobiopterin metabolism
1. GTP Cyclohydrolase I (GTPCI), EC 3.5.4.16
   GTP + Water => 7,8-dihydroneopterin 3-triphosphate(4-) + Formate + proton  (cytosol)
   Genes: 457391.3.3541_1.peg

Miscellaneous
1. Carboxylic Acid Dissociation (H2CO3D), EC 4.2.1.1
   Carbon dioxide + Water <=> proton + Bicarbonate  (cytosol)
   Genes: 457391.3.peg.3061

Aminophosphonate metabolism
1. phosphonoacetaldehyde hydrolase (PACTH), EC 3.11.1.1
   Water + Phosphonoacetaldehyde => Acetaldehyde + hydrogenphosphate  (cytosol)
   Genes: 457391.3.peg.36

Oxidative phosphorylation
1. Inorganic Diphosphatase (PPA), EC 3.6.1.1
   Water + Diphosphate => proton + 2 hydrogenphosphate  (cytosol)
2. Inorganic Triphosphatase (PPA2), EC 3.6.1.25
   Water + triphosphate(5-) => proton + hydrogenphosphate + Diphosphate  (cytosol)

Lipoate metabolism
1. RE1944 (RE1944C), EC 2.3.1.65
   ATP + Lipoate <=> lipoyl-AMP(1-) + Diphosphate  (cytosol)
   Genes: 457391.3.peg.1061

Sulfur metabolism
1. Sulfate adenyltransferase (SADT2), EC 2.7.7.4
   ATP + GTP + Water + sulfate => 5-adenylyl sulfate(2-) + GDP + hydrogenphosphate + Diphosphate  (cytosol)
   Genes: 457391.3.peg.2986 and 457391.3.peg.2987
2. Thioredoxin reductase (EC 1.8.1.9) (TRDRr)
   proton + Nicotinamide adenine dinucleotide phosphate - reduced + Oxidized thioredoxin <=> Nicotinamide adenine dinucleotide phosphate + Reduced thioredoxin  (cytosol)
   Genes: 457391.3.peg.3778

ROS detoxification
1. Superoxide Dismutase (SPODM), EC 1.15.1.1
   2 proton + 2 superoxide => Hydrogen peroxide + O2  (cytosol)
   Genes: 457391.3.peg.2442
2. hydrogen peroxide reductase (thioredoxin) (THIORDXi), EC 1.11.1.7
   Hydrogen peroxide + Reduced thioredoxin => 2 Water + Oxidized thioredoxin  (cytosol)
   Genes: (457391.3.peg.3225 and 457391.3.peg.3940) or 457391.3.peg.750

Zeatin biosynthesis
1. Thiazole tautomerase (TenI) (THZT)
   2-[(2R,5Z)-2-Carboxy-4-methylthiazol-5(2H)-ylidene]ethyl phosphate <=> 4-Methyl-5-[2-(phosphonooxy)ethyl]-1,3-thiazole-2-carboxylate  (cytosol)
   Genes: 457391.3.2430_3.peg